B_producta (DriesClose/Validation-PaRMMoSaHN): 6-hydroxymethyl-dihydropterin diphosphate biosynthesis I
Organism: an organism or community that the file does not name
8 reactions and 2 genes.

1. GTP 7,8-8,9-dihydrolase (rxn00299_c0), EC 3.5.4.16
   H2O + GTP => 2 H+ + Formate + 7,8-Dihydroneopterin 3'-triphosphate  (cytosol)
   Genes: OCPOBL_25705

2. formamidopyrimidine nucleoside triphosphate amidohydrolase (rxn03419_c0), EC 3.5.4.16
   H2O + Formamidopyrimidine nucleoside triphosphate <=> H+ + Formate + 2,5-Diaminopyrimidine nucleoside triphosphate  (cytosol)
   Genes: OCPOBL_25705

3. 2,5-Diaminopyrimidine nucleoside triphosphate mutase (rxn03421_c0), EC 3.5.4.16
   2,5-Diaminopyrimidine nucleoside triphosphate <=> 2,5-Diamino-6-(5'-triphosphoryl-3',4'-trihydroxy-2'-oxopentyl)- amino-4-oxopyrimidine  (cytosol)
   Genes: OCPOBL_25705

4. 2-Amino-4-hydroxy-6-(erythro-1,2,3-trihydroxypropyl) dihydropteridine triphosphate hydrolase (rxn03174_c0), EC 3.5.4.16
   2,5-Diamino-6-(5'-triphosphoryl-3',4'-trihydroxy-2'-oxopentyl)- amino-4-oxopyrimidine => H2O + 7,8-Dihydroneopterin 3'-triphosphate  (cytosol)
   Genes: OCPOBL_25705

5. GTP 8,9-hydrolase (rxn00302_c0), EC 3.5.4.16
   H2O + GTP => H+ + Formamidopyrimidine nucleoside triphosphate  (cytosol)
   Genes: OCPOBL_25705

6. 2-amino-4-hydroxy-6-(D-erythro-1,2,3-trihydroxypropyl)-7,8-dihydropteridine glycolaldehyde-lyase (rxn02504_c0), EC 4.1.2.25
   Dihydroneopterin => Glycolaldehyde + 6-hydroxymethyl dihydropterin  (cytosol)
   Genes: OCPOBL_25720

7. ATP:2-amino-4-hydroxy-6-hydroxymethyl-7,8-dihydropteridine 6'-pyrophosphotransferase (rxn02503_c0), EC 2.7.6.3
   ATP + 6-hydroxymethyl dihydropterin => H+ + AMP + 2-Amino-4-hydroxy-6-hydroxymethyl-7-8-dihydropteridinediphosphate  (cytosol)
   Genes: OCPOBL_25720

8. 2-amino-4-hydroxy-6-hydroxymethyldihydropteridine diphosphokinase (rxn45543_c0), EC 2.7.6.3
   ATP + 2-amino-6-[1-hydroxyethyl]-7-methyl-7,8-dihydropterin => 2 H+ + AMP + [1-(2-amino-7-methyl-4-oxo-7,8-dihydro-3H-pteridin-6-yl)]ethyl diphosphate  (cytosol)
   Genes: OCPOBL_25720

Genes: OCPOBL_25705, OCPOBL_25720